De Novo Triacylglycerol Biosynthesis TG(19:0/a-21:0/i-20:0) (SMP0033472, PW034374)

Organism: Homo sapiens
Category: Metabolic

Summary
A triglyceride (TG, triacylglycerol, TAG, or triacylglyceride) is an ester derived from glycerol and three fatty acids. Triglycerides are the main constituents of body fat in humans and other animals, as well as vegetable fat. They are also present in the blood to enable the bidirectional transference of adipose fat and blood glucose from the liver, and are a major component of human skin oils. (Wikipedia) De novo biosynthesis of triglycerides is also known as the phosphatidic acid pathway, and it is mainly associated with the liver and adipose tissue. All membrane-localized enzymes are coloured dark green in the image. First, dihydroxyacetone phosphate (or glycerone phosphate) from glycolysis is used by the cytosolic enzyme glycerol-3-phosphate dehydrogenase [NAD(+)] to synthesize sn-glycerol 3-phosphate. Second, the mitochondrial outer membrane enzyme glycerol-3-phosphate acyltransferase esterifies an acyl-group to the sn-1 position of sn-glycerol 3-phosphate to form 1-acyl-sn-glycerol 3-phosphate (lysophosphatidic acid or LPA). The next three steps are localized to the endoplasmic reticulum membrane. The enzyme 1-acyl-sn-glycerol-3-phosphate acyltransferase converts LPA into phosphatidic acid (1,2-diacyl-sn-glycerol 3-phosphate) by esterifying an acyl-group to the sn-2 position of the glycerol backbone. Next, magnesium-dependent phosphatidate phosphatase catalyzes the conversion of phosphatidic acid into diacylglycerol. Last, the enzyme diacylglycerol O-acyltransferase synthesizes triacylglycerol from diacylglycerol and a fatty acyl-CoA.

Reactions and transport
1. NADH + Dihydroxyacetone phosphate + Hydrogen Ion => NAD + Glycerol 3-phosphate; catalyst: Glycerol-3-phosphate dehydrogenase [NAD(+)], cytoplasmic (GPD1)
2. Nonadecanoyl-CoA + Glycerol 3-phosphate => Coenzyme A + LPA(19:0/0:0); catalyst: Glycerol-3-phosphate acyltransferase 1, mitochondrial (GPAM)
3. Anteisoheneicosanoyl-CoA + LPA(19:0/0:0) => Coenzyme A + PA(19:0/a-21:0); catalyst: 1-acyl-sn-glycerol-3-phosphate acyltransferase alpha (AGPAT1)
4. Water + PA(19:0/a-21:0) => DG(19:0/a-21:0/0:0) + Phosphate; catalyst: Phosphatidate phosphatase LPIN1 (LPIN1)
5. DG(19:0/a-21:0/0:0) + Isoeicosanoyl-CoA => Coenzyme A + TG(19:0/a-21:0/i-20:0); catalyst: Diacylglycerol O-acyltransferase 1 (DGAT1)

Linked pathways
Glycolysis via Dihydroxyacetone phosphate

Proteins
Glycerol-3-phosphate acyltransferase 1, mitochondrial (GPAM, Q9HCL2); Glycerol-3-phosphate dehydrogenase [NAD(+)], cytoplasmic (GPD1, P21695); 1-acyl-sn-glycerol-3-phosphate acyltransferase alpha (AGPAT1, Q99943); Diacylglycerol O-acyltransferase 1 (DGAT1, O75907); Phosphatidate phosphatase LPIN1 (LPIN1, Q14693)

Metabolites
Anteisoheneicosanoyl-CoA; Coenzyme A; DG(19:0/a-21:0/0:0); Dihydroxyacetone phosphate; Glycerol 3-phosphate; Hydrogen Ion; Isoeicosanoyl-CoA; LPA(19:0/0:0); NAD; NADH; Nonadecanoyl-CoA; PA(19:0/a-21:0); Phosphate; TG(19:0/a-21:0/i-20:0); Water

References
PMID 18238778, PMID 21873652, PMID 16214399, PMID 8944226, PMID 24549054, PMID 7772607, PMID 14702039, PMID 17974005